One subsystem of iNX1344_original (zoey-rw/soil_microbe_GEMs), a genome-scale metabolic model of an organism or community that the file does not name: 38 reactions and 19 genes.

reaction | equation | compartment | EC | gene rule | PMID
Guanylate cyclase | M00045 -> M00013 + M00828 | cytosol | - | - | - Closed in the default model.
NTD10 | M00001 + M00594 -> M00009 + M01385 | cytosol | - | Atu1702 or Atu3770 | - Closed in the default model.
NTD11 | M00001 + M00129 -> M00009 + M00289 | cytosol | - | Atu3770 | - Closed in the default model.
NTD7 | M00001 + M00020 -> M00009 + M00209 | cytosol | - | Atu1702 or Atu3770 | - Closed in the default model.
NTD9 | M00001 + M00143 -> M00009 + M00373 | cytosol | - | Atu1702 or Atu3770 | - Closed in the default model.
NTD3 | M00001 + M00236 -> M00009 + M00779 | cytosol | - | Atu1702 or Atu3770 | - Closed in the default model.
NTD4 | M00001 + M00056 -> M00009 + M00447 | cytosol | - | Atu1702 or Atu3770 | - Closed in the default model.
NTD5 | M00001 + M00356 -> M00009 + M00211 | cytosol | - | Atu1702 or Atu3770 | - Closed in the default model.
AP4AS | M00079 + 2 M00002 -> M00013 + M01064 | cytosol | - | Atu4473 | - Closed in the default model.
MSAR | M00079 + M00005 + M00219 -> M00006 + M00879 | cytosol | - | Atu4110 | - Closed in the default model.
NDPK7 | M00008 + M00431 -> M00002 + M00640 | cytosol | - | Atu1926 or Atu1122 | -
NTP1 | M00001 + M00002 -> M00079 + M00008 + M00009 | cytosol | - | Atu0122 | - Closed in the default model.
UMPK | M00008 + M00015 -> M00002 + M00104 | cytosol | - | Atu1376 | -
NTPP6 | M00001 + M00002 -> M00079 + M00020 + M00013 | cytosol | - | Atu1452 | - Closed in the default model.
ADD | M00079 + M00001 + M00145 -> M00014 + M00258 | cytosol | - | Atu2292 | - Closed in the default model.
3AMACHYD | M00079 + M00001 + M06236 -> M00014 + M00219 | cytosol | - | Atu2497 | - Closed in the default model.
Dihydrouracil dehydrogenase (NAD) | M00079 + M00004 + M00105 -> M00003 + M00407 | cytosol | - | Atu3783 | -
Pyrimidine oxygenase | M00007 + M00079 + M00004 + M00105 -> M00003 + M04349 | cytosol | - | Atu2495 and Atu2500 | - Closed in the default model.
URACPAH | M00001 + M04349 -> M00079 + M01243 + M07094 | cytosol | - | Atu2499 | - Closed in the default model.
Carbamate deaminase | 2 M00079 + M01243 -> M00014 + M00011 | cytosol | - | - | - Closed in the default model.
Peroxyaminoacrylate reductase | M00004 + M07094 -> M00001 + M00003 + M06236 | cytosol | - | Atu2498 | - Closed in the default model.
NTD12 | M00001 + M02996 -> M00009 + M02652 | cytosol | - | Atu1702 | - Closed in the default model.
NTPP1 | M00001 + M00282 -> M00079 + M00013 + M00354 | cytosol | - | Atu1452 | - Closed in the default model.
NTPP10 | M00001 + M01122 -> M00079 + M00013 + M02996 | cytosol | - | Atu0326 | - Closed in the default model.
NTPP11 | M00001 + M00635 -> M00079 + M00013 + M00594 | cytosol | - | Atu0326 | - Closed in the default model.
NTPP2 | M00001 + M00045 -> M00079 + M00013 + M00143 | cytosol | - | Atu1452 | - Closed in the default model.
NTPP3 | M00001 + M00431 -> M00079 + M00013 + M00236 | cytosol | - | Atu1452 | - Closed in the default model.
NTPP4 | M00001 + M00062 -> M00079 + M00013 + M00056 | cytosol | - | Atu1452 | - Closed in the default model.
NTPP5 | M00001 + M00130 -> M00079 + M00013 + M00352 | cytosol | - | Atu1452 | - Closed in the default model.
NTPP7 | M00001 + M00432 -> M00079 + M00013 + M00356 | cytosol | - | Atu1452 | - Closed in the default model.
NTPP8 | M00001 + M00074 -> M00079 + M00013 + M00104 | cytosol | - | Atu1452 | - Closed in the default model.
NTPP9 | M00001 + M00080 -> M00079 + M00013 + M00129 | cytosol | - | Atu0326 | - Closed in the default model.
3'-nucleotidase (AMP) (periplasm) | M00001 + M01132 -> M00009 + M00209 | cytosol | - | Atu1210 | - Closed in the default model.
3'-nucleotidase (UMP) (periplasm) | M00001 + M01133 -> M00009 + M00293 | cytosol | - | Atu1210 | - Closed in the default model.
3'-nucleotidase (CMP) (periplasm) | M00001 + M02832 -> M00009 + M00447 | cytosol | - | Atu1210 | - Closed in the default model.
3'-nucleotidase (GMP) (periplasm) | M00001 + M02993 -> M00009 + M00373 | cytosol | - | Atu1210 | - Closed in the default model.
DGK1 | M00008 + M00353 -> M00002 + M00354 | cytosol | - | Atu1101 | -
Rnxatu0773 | M00008 + M01122 -> M00002 + M01121 | cytosol | - | Atu1122 | -

Subsystem: Nucleotide Salvage Pathway